Cardiolipin Biosynthesis CL(i-12:0/i-12:0/16:0/23:0) (SMP0431046)

Organism: Mus musculus
Category: Metabolite Pathway / Metabolic

Description
Cardiolipin (CL) is an important component of the inner mitochondrial membrane where it constitutes about 20% of the total lipid composition. It is essential for the optimal function of numerous enzymes that are involved in mitochondrial energy metabolism (Wikipedia). Cardiolipin biosynthesis occurs mainly in the mitochondria, but there also exists an alternative synthesis route for CDP-diacylglycerol that takes place in the endoplasmic reticulum. This second route may supplement this pathway. All membrane-localized enzymes are coloured dark green in the image. First, dihydroxyacetone phosphate (or glycerone phosphate) from glycolysis is used by the cytosolic enzyme glycerol-3-phosphate dehydrogenase [NAD(+)] to synthesize sn-glycerol 3-phosphate. Second, the mitochondrial outer membrane enzyme glycerol-3-phosphate acyltransferase esterifies an acyl-group to the sn-1 position of sn-glycerol 3-phosphate to form 1-acyl-sn-glycerol 3-phosphate (lysophosphatidic acid or LPA). Third, the enzyme 1-acyl-sn-glycerol-3-phosphate acyltransferase converts LPA into phosphatidic acid (PA or 1,2-diacyl-sn-glycerol 3-phosphate) by esterifying an acyl-group to the sn-2 position of the glycerol backbone. PA is then transferred to the inner mitochondrial membrane to continue cardiolipin synthesis. Fourth, magnesium-dependent phosphatidate cytidylyltransferase catalyzes the conversion of PA into CDP-diacylglycerol. Fifth, CDP-diacylglycerol--glycerol-3-phosphate 3-phosphatidyltransferase synthesizes phosphatidylglycerophosphate (PGP). Sixth, phosphatidylglycerophosphatase and protein-tyrosine phosphatase dephosphorylates PGP to form phosphatidylglycerol (PG). Last, cardiolipin synthase catalyzes the synthesis of cardiolipin by transferring a phosphatidyl group from a second CDP-diacylglycerol to PG. It requires a divalent metal cation cofactor.

Reactions among these elements
1. Dihydroxyacetone phosphate + NADH => Glycerol 3-phosphate + NAD; catalyst: Glycerol-3-phosphate dehydrogenase [NAD(+)], cytoplasmic (Gpd1)
2. Isododecanoyl-CoA + Glycerol 3-phosphate => Coenzyme A + LysoPA(i-12:0/0:0); catalyst: Glycerol-3-phosphate acyltransferase
3. LysoPA(i-12:0/0:0) + Isododecanoyl-CoA => PA(i-12:0/i-12:0) + Coenzyme A; catalyst: 1-Acyl-sn-glycerol-3-phosphate acyltransferase epsilon
4. Cytidine triphosphate + PA(i-12:0/i-12:0) => Pyrophosphate + CDP-DG(i-12:0/i-12:0); catalyst: Phosphatidate cytidylyltransferase 2
5. CDP-DG(i-12:0/i-12:0) + Glycerol 3-phosphate => PGP(i-12:0/i-12:0) + Cytidine monophosphate; catalyst: CDP-diacylglycerol--glycerol-3-phosphate 3-phosphatidyltransferase, mitochondrial

Proteins
Glycerol-3-phosphate dehydrogenase [NAD(+)], cytoplasmic (Gpd1, P13707); Glycerol-3-phosphate dehydrogenase [NAD(+)], cytoplasmic (Gpd1, Q5DTS5); 1-Acyl-sn-glycerol-3-phosphate acyltransferase epsilon (Agpat5, Q9D1E8); 1-acyl-sn-glycerol-3-phosphate acyltransferase epsilon (Agpat5, Q8CGN6); Phosphatidate cytidylyltransferase 2 (Cds2, Q99L43); Phosphatidate cytidylyltransferase 2 (Cds2, Q6NSU1); CDP-diacylglycerol--glycerol-3-phosphate 3-phosphatidyltransferase, mitochondrial (Pgs1, Q8BHF7); CDP-diacylglycerol--glycerol-3-phosphate 3-phosphatidyltransferase, mitochondrial (Pgs1, Q8R4R7); Phosphatidylglycerophosphatase and protein-tyrosine phosphatase 1 (Ptpmt1, Q66GT5); Phosphatidylglycerophosphatase and protein-tyrosine phosphatase 1 (Ptpmt1, Q9D622); Glycerol-3-phosphate acyltransferase; Cardiolipin synthase

Genes in the diagram
Gpam, Crls1

Metabolites
CDP-DG(i-12:0/i-12:0); Coenzyme A; Cytidine monophosphate; Cytidine triphosphate; Dihydroxyacetone phosphate; Glycerol 3-phosphate; Hydrogen Ion; Isododecanoyl-CoA; LysoPA(i-12:0/0:0); NAD; NADH; PA(i-12:0/i-12:0); PG(16:0/16:0); PGP(i-12:0/i-12:0); Phosphate; Pyrophosphate; Water

References
PMID 3027100, PMID 3755721, PMID 3015943, PMID 1721057, PMID 16682971, PMID 16141072